Model Exported from COBRA Toolbox (hongzhonglu/yeast_GEM_multi_omics_analysis): Tryptophan metabolism
Organism: Saccharomyces cerevisiae S288C
11 reactions and 11 genes.

1. aldehyde dehydrogenase (indole-3-acetaldehyde, NAD) (r_0176)
   H2O + indol-3-ylacetaldehyde + NAD -> 2 H+ + indole-3-acetate + NADH  (cytoplasm)
   Genes: ALD4 [YOR374W]

2. aldehyde dehydrogenase (indole-3-acetaldehyde, NADP) (r_0178)
   H2O + indol-3-ylacetaldehyde + NADP(+) -> 2 H+ + indole-3-acetate + NADPH  (cytoplasm)
   Genes: ALD5 [YER073W] or ALD4 [YOR374W]

3. indole-3-pyruvate decarboxylase (r_0567)
   H+ + indole-3-pyruvate -> CO2 + indol-3-ylacetaldehyde  (cytoplasm)
   Genes: PDC6 [YGR087C] or PDC1 [YLR044C] or PDC5 [YLR134W]

4. aldehyde dehydrogenase (indole-3-acetaldehyde, NADP) (r_0177)
   H2O + indol-3-ylacetaldehyde + NADP(+) -> 2 H+ + indole-3-acetate + NADPH  (cytoplasm)
   Genes: ALD6 [YPL061W]

5. L-tryptophan:oxygen 2,3-oxidoreductase (decyclizing) (r_0694)
   L-tryptophan + oxygen -> N-formyl-L-kynurenine  (cytoplasm)
   Genes: BNA2 [YJR078W]

6. N-formyl-L-kynurenine amidohydrolase (r_0762)
   H2O + N-formyl-L-kynurenine -> formate + H+ + L-kynurenine  (cytoplasm)
   Genes: BNA7 [YDR428C]

7. kynurenine 3-monooxygenase (r_0671)
   H+ + L-kynurenine + NADPH + oxygen -> 3-hydroxy-L-kynurenine + H2O + NADP(+)  (cytoplasm)
   Genes: BNA4 [YBL098W]

8. 3-hydroxy-L-kynurenine hydrolase (r_0045)
   3-hydroxy-L-kynurenine + H2O -> 3-hydroxyanthranilate + H+ + L-alanine  (cytoplasm)
   Genes: BNA5 [YLR231C]
   Note: model.S(601,40) curated (PR #222)

9. 3-hydroxyanthranilate 3,4-dioxygenase (r_0058)
   3-hydroxyanthranilate + oxygen -> 2-amino-3-carboxymuconate-6-semialdehyde  (cytoplasm)
   Genes: BNA1 [YJR025C]
   Note: KEGG ID curated (PR #220) | model.S(601,42) curated (PR #222)

10. spontaneous 2-amino-3-carboxymuconate-6-semialdehyde to quinolinate (r_2114)
   2-amino-3-carboxymuconate-6-semialdehyde -> H+ + H2O + quinolinate  (cytoplasm)
   Note: model.S(601,849) curated (PR #222)

11. spontaneous kynurenic acid to quinaldic acid (r_2113)
   2 H+ + NADPH + kynurenic acid -> H2O + NADP(+) + quinaldic acid  (cytoplasm)
   Note: MetaNetX ID curated (PR #220) | KEGG ID curated (PR #220) | model.S(951,848) curated (PR #222) | model.S(955,848) curated (PR #222) | model.S(610,848) curated (PR #222) | model.S(601,848) curated (PR #222)

Genes: BNA5, BNA1, ALD4, ALD6, ALD5, PDC6, PDC1, PDC5, BNA4, BNA2, BNA7